1263004.0 (lanl/friendlyNets): Porphyrin and chlorophyll metabolism
Organism: Firmicutes bacterium CAG:137
33 reactions and 20 genes.
The model file names no subsystems; reactions are grouped by the subsystem or pathway that their identifiers have in BiGG, VMH, KEGG or MetaCyc, so a group may be only a fragment of its pathway.

1. ATP:cob(I)yrinic acid-a,c-diamide Cobeta-adenosyltransferase (rxn03535_c0), EC 2.5.1.17
   Cob(I)yrinate diamide + ATP + H+ -> Triphosphate + Adenosyl cobyrinate diamide  (cytosol)
   Genes: CDB29727.1

2. adenosylcobyric acid synthase (glutamine-hydrolysing) (rxn03540_c0), EC 6.3.5.10
   4 H2O + 4 ATP + 4 L-Glutamine + Adenosyl cobyrinate diamide -> 4 ADP + 4 Phosphate + 4 L-Glutamate + 4 H+ + Adenosylcobyric acid  (cytosol)
   Genes: CDB29654.1

3. L-Glutamate:tRNA(Glu) ligase (AMP-forming) (rxn06937_c0), EC 6.1.1.17, 6.1.1.24
   tRNA-Glu + ATP + L-Glutamate -> L-Glutamyl-tRNA-Glu + PPi + AMP + H+  (cytosol)
   Genes: CDB30874.1 or CDB30874.1

4. L-glutamate-semialdehyde: NADP+ oxidoreductase(L-glutamyl-tRNA(Glu)-forming) (rxn06591_c0), EC 1.2.1.70
   NADPH + H+ + L-Glutamyl-tRNA-Glu -> NADP + L-Glutamate1-semialdehyde + tRNA-Glu  (cytosol)

5. (S)-4-Amino-5-oxopentanoate 4,5-aminomutase (rxn01629_c0), EC 5.4.3.8
   5-Aminolevulinate <-> L-Glutamate1-semialdehyde  (cytosol)
   Genes: CDB30422.1 or CDB31310.1

6. adenosylcobyric acid:(R)-1-aminopropan-2-yl phosphate ligase (rxn04384_c0), EC 6.3.1.10
   (R)-1-Aminopropan-2-yl phosphate + Adenosylcobyric acid + ATP -> Adenosyl cobinamide phosphate + ADP + Phosphate + H+  (cytosol)
   Genes: CDB31032.1

7. Adenosyl cobinamide phosphate guanyltransferase (rxn03537_c0), EC 2.7.7.62
   GTP + Adenosyl cobinamide phosphate -> Adenosylcobinamide-GDP + PPi + H+  (cytosol)

8. Adenosylcobalamin 5'-phosphate synthase (rxn03538_c0), EC 2.7.8.26
   alpha-Ribazole + Adenosylcobinamide-GDP -> H+ + GMP + Calomide  (cytosol)

9. adenosylcobyric acid:(R)-1-aminopropan-2-ol ligase (ADP-forming) (rxn05054_c0), EC 6.3.1.10
   1-Aminopropan-2-ol + ATP + Adenosylcobyric acid -> ADP + Phosphate + H+ + Adenosyl cobinamide  (cytosol)
   Genes: CDB31032.1

10. Adenosyl cobinamide kinase (rxn03536_c0), EC 2.7.1.156
   ATP + Adenosyl cobinamide -> ADP + H+ + Adenosyl cobinamide phosphate  (cytosol)

11. rxn04413 (rxn04413_c0), EC 2.7.1.156
   GTP + Adenosyl cobinamide -> GDP + H+ + Adenosyl cobinamide phosphate  (cytosol)

12. 5-aminolevulinate hydro-lyase (adding 5-aminolevulinate and cyclizing; porphobilinogen-forming) (rxn00029_c0), EC 4.2.1.24
   2 5-Aminolevulinate -> Porphobilinogen + 2 H2O + H+  (cytosol)
   Genes: CDB31311.1

13. porphobilinogen:(4-[2-carboxyethyl]-3-[carboxymethyl]pyrrol-2-yl)methyltransferase (hydrolysing) (rxn00060_c0), EC 2.5.1.61, 4.3.1.8
   H2O + 4 Porphobilinogen -> 4 NH3 + Hydroxymethylbilane  (cytosol)

14. Hydroxymethylbilane hydro-lyase(cyclizing) (rxn02264_c0), EC 4.2.1.75
   Hydroxymethylbilane <-> UroporphyrinogenIII + H2O  (cytosol)
   Genes: CDB31312.1

15. L-threonine-O-3-phosphate carboxy-lyase (rxn04385_c0), EC 4.1.1.81
   L-Threonine phosphate + H+ -> CO2 + (R)-1-Aminopropan-2-yl phosphate  (cytosol)
   Genes: CDB30077.1

16. ATP:cobinamide Cobeta-adenosyltransferase (rxn05029_c0), EC 2.5.1.17
   Cobinamide + ATP + H+ -> Adenosyl cobinamide + Triphosphate  (cytosol)
   Genes: CDB29727.1 or CDB29727.1

17. ATP:cob(I)alamin Co-beta-adenosyltransferase (rxn01084_c0), EC 2.5.1.17
   ATP + Cbl -> Calomide + Triphosphate  (cytosol)
   Genes: CDB29727.1

18. Nicotinate-nucleotide:dimethylbenzimidazole phospho-D-ribosyltransferase (rxn02897_c0), EC 2.4.2.21
   Dimethylbenzimidazole + Nicotinate ribonucleotide <-> alpha-Ribazole 5'-phosphate + H+ + Niacin  (cytosol)
   Genes: CDB30867.1

19. alpha-ribazole 5-phosphate phosphatase (rxn03150_c0), EC 3.1.3.73
   H2O + alpha-Ribazole 5'-phosphate -> alpha-Ribazole + Phosphate  (cytosol)

20. precorrin-3B C17-methyltransferase (rxn04047_c0), EC 2.1.1.131
   Cobalt-precorrin 3 + S-Adenosyl-L-methionine <-> S-Adenosyl-homocysteine + Cobalt-precorrin 4  (cytosol)
   Genes: CDB31029.1

21. cobalt-precorrin-4 methyltransferase (rxn04048_c0), EC 2.1.1.133
   S-Adenosyl-L-methionine + Cobalt-precorrin 4 <-> S-Adenosyl-homocysteine + Cobalt-precorrin 5 + H+  (cytosol)
   Genes: CDB31027.1

22. S-adenosyl-L-methionine:cobalt-precorrin-5B (C1)-methyltransferase (rxn07587_c0), EC 2.1.1.195
   S-Adenosyl-L-methionine + Cobalt-precorrin 5B <-> Cobalt-precorrin 6 + S-Adenosyl-homocysteine + H+  (cytosol)
   Genes: CDB31309.1

23. rxn07588 (rxn07588_c0), EC 2.1.1.-, 2.1.1.132
   Cobalt-precorrin 6B + S-Adenosyl-L-methionine <-> S-Adenosyl-homocysteine + H+ + Cobalt-precorrin 7  (cytosol)
   Genes: CDB31030.1

24. S-adenosyl-L-methionine:cobalt-precorrin-7 C5-methyltransferase (rxn39860_c0), EC 2.1.1.289
   S-Adenosyl-L-methionine + Cobalt-precorrin 7 <-> S-Adenosyl-homocysteine + H+ + Cobalt-precorrin 8  (cytosol)
   Genes: CDB31030.1

25. precorrin-8X methylmutase (rxn04052_c0), EC 5.4.1.2, 5.4.99.60
   Cobalt-precorrin 8 + 2 H+ <-> Cobyrinate  (cytosol)
   Genes: CDB31033.1

26. cobyrinate:L-glutamine amido-ligase (ADP-forming) (rxn06979_c0), EC 6.3.5.11
   2 H2O + 2 ATP + 2 L-Glutamine + Cobyrinate -> Cob(II)yrinate diamide + 2 ADP + 2 Phosphate + 2 L-Glutamate + 2 H+  (cytosol)
   Genes: CDB31031.1

27. S-adenosyl-L-methionine:precorrin-7 C15-methyltransferase (C-12-decarboxylating) (rxn07589_c0), EC 2.1.1.196
   Cobalt-precorrin 7 + S-Adenosyl-L-methionine -> CO2 + S-Adenosyl-homocysteine + Cobalt-precorrin 8  (cytosol)
   Genes: CDB31030.1

28. precorrin-6A reductase (rxn04050_c0), EC 1.3.1.54
   NADPH + H+ + Cobalt-precorrin 6 <-> NADP + Cobalt-precorrin 6B  (cytosol)
   Genes: CDB31030.1

29. cobalt-precorrin 5A acylhydrolase (rxn07586_c0), EC 3.7.1.12
   H2O + Cobalt-precorrin 5 <-> Cobalt-precorrin 5B + Acetaldehyde  (cytosol)
   Genes: CDB31028.1

30. S-Adenosyl-L-methionine:uroporphyrin-III C-methyltransferase (rxn02774_c0), EC 1.3.1.76
   NAD + Precorrin 2 -> NADH + 2 H+ + Sirohydrochlorin  (cytosol)

31. sirohydrochlorin cobalt-lyase (rxn04045_c0), EC 4.99.1.3
   Co2+ + Sirohydrochlorin <-> Cobalt-precorrin 2 + 2 H+  (cytosol)
   Genes: CDB31111.1 or CDB31026.1 or CDB31110.1

32. S-Adenosyl-L-methionine:uroporphyrin-III C-methyltransferase (rxn02056_c0), EC 4.99.1.4
   Sirohydrochlorin + Fe2+ -> 2 H+ + Siroheme  (cytosol)

33. 7(1)-hydroxychlorophyll-a:NAD+ oxidoreductase (rxn15939_c0), EC 1.1.1.294
   NAD + 7(1)-Hydroxychlorophyll a -> NADH + H+ + Chlorophyll b  (cytosol)